A KEGG organism pathway
Organism: Mycoplasma sp. 1654_15 (Prokaryotes > Bacteria > Mycoplasmatota > Mycoplasma)
Genes are placed on KEGG's reference pathway by orthology. The organism may not use every step.
Only part of this genome's gene assignments is listed here.

## Reactions
  UDP => dUDP. dUDP + Thioredoxin disulfide + H2O <=> Thioredoxin + UDP (R02018, EC 1.17.4.1). Catalysed by ribonucleoside-diphosphate reductase alpha chain: nrdE (HF996_03820).
  dTMP => dTDP. ATP + dTMP <=> ADP + dTDP (R02094, EC 2.7.4.9). Catalysed by dTMP kinase: HF996_03385.
  Uracil => UMP. UMP + Diphosphate <=> Uracil + 5-Phospho-alpha-D-ribose 1-diphosphate (R00966, EC 2.4.2.9). Catalysed by uracil phosphoribosyltransferase: upp (HF996_00820).
  dUMP => dUDP. ATP + dUMP <=> ADP + dUDP (R02098, EC 2.7.4.9). Catalysed by dTMP kinase: HF996_03385.
  CDP => dCDP. dCDP + Thioredoxin disulfide + H2O <=> Thioredoxin + CDP (R02024, EC 1.17.4.1). Catalysed by ribonucleoside-diphosphate reductase alpha chain: nrdE.
  Deoxycytidine => Deoxyuridine. Deoxycytidine + H2O <=> Deoxyuridine + Ammonia (R02485, EC 3.5.4.5). Catalysed by cytidine deaminase: cdd (HF996_02200).
  Cytidine => Uridine. Cytidine + H2O <=> Uridine + Ammonia (R01878, EC 3.5.4.5). Catalysed by cytidine deaminase: cdd.

The pathway described above: Pyrimidine metabolism - Mycoplasma sp. 1654_15
KEGG pathway mycp00240
Class: Metabolism > Nucleotide metabolism
